G_Nitrogen metabolism in an organism or community that the file does not name
Subsystem of nies144 (asaldivar93/haematococcus_lacustris), a genome-scale metabolic model of an organism or community that the file does not name. It holds 7 reactions and 5 genes.

1. acetamidase (AMID)
   acetamide + H2O => Acetate + H+ + Ammonium  (cytoplasm)
   Genes: GFH10824.1
   Rhea 34375; MetaNetX MNXR95812

2. glutamate synthase (NADPH) (GLUS_nadph), EC 1.4.1.13
   2-Oxoglutarate + L-Glutamine + H+ + NADPH => 2 L-Glutamate + NADP+  (chloroplast)
   Genes: GFH12496.1
   Rhea 15501; MetaNetX MNXR100291

3. nitrite reductase (NO-forming) (NITR_NO)
   Ferrocytochrome c + 2 H+ + Nitrite => Ferricytochrome c + H2O + Nitric oxide  (chloroplast)
   MetaNetX MNXR101965

4. Ammonia:ferredoxin oxidoreductase (NO2R), EC 1.7.7.1
   6 Reduced ferredoxin + 8 H+ + Nitrite => 6 Oxidized ferredoxin + 2 H2O + Ammonium  (chloroplast)
   Genes: GFH30432.1
   MetaNetX MNXR101983

5. nitric oxide, NADH2:oxygen oxidoreductase (NODOx), EC 1.14.12.17
   NADH + 2 Nitric oxide + 2 O2 => H+ + NAD+ + 2 Nitrate  (cytoplasm)
   Rhea 19469; MetaNetX MNXR101996

6. nitrate reductase (NADH) (NITR), EC 1.7.1.1, 1.7.1.2
   H+ + NADH + Nitrate => H2O + NAD+ + Nitrite  (cytoplasm)
   Genes: GFH15981.1 or GFH12812.1
   Rhea 17913; MetaNetX MNXR101964

7. nitric oxide, NADPH2:oxygen oxidoreductase (NODOy), EC 1.14.12.17
   NADPH + 2 Nitric oxide + 2 O2 => H+ + NADP+ + 2 Nitrate  (cytoplasm)
   Rhea 19465; MetaNetX MNXR101997